# Cardiolipin Biosynthesis CL(i-12:0/a-13:0/14:0/a-15:0) (SMP0350424)

Organism: Homo sapiens
Category: Metabolite Pathway / Metabolic

## Summary
Cardiolipin (CL) is an important component of the inner mitochondrial membrane where it constitutes about 20% of the total lipid composition. It is essential for the optimal function of numerous enzymes that are involved in mitochondrial energy metabolism (Wikipedia). Cardiolipin biosynthesis occurs mainly in the mitochondria, but there also exists an alternative synthesis route for CDP-diacylglycerol that takes place in the endoplasmic reticulum. This second route may supplement this pathway. All membrane-localized enzymes are coloured dark green in the image. First, dihydroxyacetone phosphate (or glycerone phosphate) from glycolysis is used by the cytosolic enzyme glycerol-3-phosphate dehydrogenase [NAD(+)] to synthesize sn-glycerol 3-phosphate. Second, the mitochondrial outer membrane enzyme glycerol-3-phosphate acyltransferase esterifies an acyl-group to the sn-1 position of sn-glycerol 3-phosphate to form 1-acyl-sn-glycerol 3-phosphate (lysophosphatidic acid or LPA). Third, the enzyme 1-acyl-sn-glycerol-3-phosphate acyltransferase converts LPA into phosphatidic acid (PA or 1,2-diacyl-sn-glycerol 3-phosphate) by esterifying an acyl-group to the sn-2 position of the glycerol backbone. PA is then transferred to the inner mitochondrial membrane to continue cardiolipin synthesis. Fourth, magnesium-dependent phosphatidate cytidylyltransferase catalyzes the conversion of PA into CDP-diacylglycerol. Fifth, CDP-diacylglycerol--glycerol-3-phosphate 3-phosphatidyltransferase synthesizes phosphatidylglycerophosphate (PGP). Sixth, phosphatidylglycerophosphatase and protein-tyrosine phosphatase dephosphorylates PGP to form phosphatidylglycerol (PG). Last, cardiolipin synthase catalyzes the synthesis of cardiolipin by transferring a phosphatidyl group from a second CDP-diacylglycerol to PG. It requires a divalent metal cation cofactor.

## Reactions among these elements
1. Dihydroxyacetone phosphate + NADH => Glycerol 3-phosphate + NAD; enzyme: Glycerol-3-phosphate dehydrogenase [NAD(+)], cytoplasmic (GPD1)
2. Isododecanoyl-CoA + Glycerol 3-phosphate => Coenzyme A + LysoPA(i-12:0/0:0); enzyme: Glycerol-3-phosphate acyltransferase (GPAM)
3. LysoPA(i-12:0/0:0) + Anteisotridecanoyl-CoA => PA(i-12:0/a-13:0) + Coenzyme A; enzyme: 1-Acyl-sn-glycerol-3-phosphate acyltransferase epsilon (AGPAT5)
4. Cytidine triphosphate + PA(i-12:0/a-13:0) => Pyrophosphate + CDP-DG(i-12:0/a-13:0); enzyme: Phosphatidate cytidylyltransferase 2 (CDS2)
5. CDP-DG(i-12:0/a-13:0) + Glycerol 3-phosphate => PGP(i-12:0/a-13:0) + Cytidine monophosphate; enzyme: CDP-diacylglycerol--glycerol-3-phosphate 3-phosphatidyltransferase, mitochondrial (PGS1)

## Proteins
Glycerol-3-phosphate dehydrogenase [NAD(+)], cytoplasmic (GPD1, P21695); 1-Acyl-sn-glycerol-3-phosphate acyltransferase epsilon (AGPAT5, Q9NUQ2); Phosphatidate cytidylyltransferase 2 (CDS2, O95674); CDP-diacylglycerol--glycerol-3-phosphate 3-phosphatidyltransferase, mitochondrial (PGS1, Q32NB8); Phosphatidylglycerophosphatase and protein-tyrosine phosphatase 1 (PTPMT1, Q8WUK0); Cardiolipin synthase (CRLS1, Q9UJA2); Glycerol-3-phosphate acyltransferase

## Genes in the diagram
GPAM

## Metabolites
Anteisotridecanoyl-CoA; CDP-DG(i-12:0/a-13:0); Coenzyme A; Cytidine monophosphate; Cytidine triphosphate; Dihydroxyacetone phosphate; Glycerol 3-phosphate; Hydrogen Ion; Isododecanoyl-CoA; LysoPA(i-12:0/0:0); NAD; NADH; PA(i-12:0/a-13:0); PG(16:0/16:0); PGP(i-12:0/a-13:0); Phosphate; Pyrophosphate; Water

## References
PMID 16678169, PMID 21173190, PMID 22409430, PMID 16460752, PMID 24549054, PMID 7772607, PMID 14702039, PMID 17974005